Atrazine degradation in an organism or community that the file does not name
Subsystem of FNEF8-bin_7 (celawson87/reverseEcology), a genome-scale metabolic model of an organism or community that the file does not name. It holds 3 reactions and 2 genes.
The model file names no subsystems; reactions are grouped by the subsystem or pathway that their identifiers have in BiGG, VMH, KEGG or MetaCyc, so a group may be only a fragment of its pathway.

reaction | equation | compartment | EC | gene rule | PMID
4 ethylamino 2 hydroxy 6 isopropylamino 1 3 5 triazine ethylaminohydrolase | H2O + 2-Chloro-4-hydroxy-6-amino-1,3,5-triazine <-> H+ + Cl- + Ammelide | cytosol | 3.5.99.3 | FNEF8-bin_7_CDS_3218 | -
4 Ethylamino 2 hydroxy 6 isopropylamino 1 3 5 triazine ethylaminohydrolase | H2O + H+ + Hydroxyatrazine <-> Ethylamine + N-Isopropylammelide | cytosol | 3.5.4.43, 3.5.99.3 | FNEF8-bin_7_CDS_3218 | -
biuret amidohydrolase | H2O + Biuret <-> NH3 + Allophanate | cytosol | 3.5.1.84 | FNEF8-bin_7_CDS_2519 | -

Genes: FNEF8-bin_7_CDS_3218, FNEF8-bin_7_CDS_2519